The Consensus Genome-Scale Metabolic Model of Yeast (hongzhonglu/digital_cell_course): Citrate cycle (TCA cycle)
Organism: Saccharomyces cerevisiae S288C
17 reactions and 23 genes.

1. citrate to cis-aconitate(3-), cytoplasmic, EC 4.2.1.3
   citrate <=> cis-aconitate + H2O  (cytoplasm)
   Genes: ACO1
   Evidence: PMID 15975908

2. cis-aconitate(3-) to isocitrate, EC 4.2.1.3
   cis-aconitate + H2O <=> isocitrate  (cytoplasm)
   Genes: ACO1
   Evidence: PMID 15975908

3. isocitrate dehydrogenase (NADP), EC 1.1.1.42
   isocitrate + NADP(+) <=> 2-oxoglutarate + CO2 + NADPH  (cytoplasm)
   Genes: IDP2
   Evidence: PMID 9175438

4. fumarase, cytoplasmic, EC 4.2.1.2
   fumarate + H2O <=> (S)-malate  (cytoplasm)
   Genes: FUM1
   Evidence: PMID 11585823, 20231875

5. malate dehydrogenase, cytoplasmic, EC 1.1.1.37
   (S)-malate + NAD <=> H+ + NADH + oxaloacetate  (cytoplasm)
   Genes: MDH2
   Evidence: PMID 11914276

6. malate dehydrogenase, peroxisomal, EC 1.1.1.37
   (S)-malate + NAD <=> H+ + NADH + oxaloacetate  (peroxisome)
   Genes: MDH3
   Evidence: PMID 9175438

7. cis-aconitate(3-) to isocitrate, EC 4.2.1.3
   cis-aconitate + H2O <=> isocitrate  (mitochondrion)
   Genes: ACO1
   Evidence: PMID 21623372

8. isocitrate dehydrogenase (NAD+), EC 1.1.1.41
   isocitrate + NAD => 2-oxoglutarate + CO2 + NADH  (mitochondrion)
   Genes: IDH1 and IDH2
   Evidence: PMID 1644826

9. oxoglutarate dehydrogenase (lipoamide), EC 1.2.4.2, 1.8.1.4, 2.3.1.61
   2-oxoglutarate + H+ + lipoamide => CO2 + S(8)-succinyldihydrolipoamide  (mitochondrion)
   Genes: (KGD2 and LPD1 and KGD1 and KGD4) or (KGD2 and LPD1 and KGD1)
   Evidence: PMID 10224250

10. oxoglutarate dehydrogenase (dihydrolipoamide S-succinyltransferase), EC 1.2.4.2, 1.8.1.4, 2.3.1.61
   CoA + S(8)-succinyldihydrolipoamide => dihydrolipoamide + succinyl-CoA  (mitochondrion)
   Genes: (KGD2 and LPD1 and KGD1 and KGD4) or (KGD2 and LPD1 and KGD1)
   Evidence: PMID 2178788

11. succinate-CoA ligase (ADP-forming), EC 6.2.1.5
   ADP + phosphate + succinyl-CoA => ATP + CoA + succinate  (mitochondrion)
   Genes: LSC2 and LSC1
   Evidence: PMID 9874242

12. succinate dehydrogenase (ubiquinone-6), EC 1.3.5.1
   succinate + ubiquinone-6 <=> fumarate + ubiquinol-6  (mitochondrion)
   Genes: (SDH4 and SDH9 and SDH3 and SDH2) or (SDH4 and SDH3 and SDH1 and SDH2) or (SHH4 and SDH9 and SDH3 and SDH2)
   Evidence: PMID 9929002

13. fumarase, EC 4.2.1.2
   fumarate + H2O <=> (S)-malate  (mitochondrion)
   Genes: FUM1
   Evidence: PMID 9627400

14. malate dehydrogenase, EC 1.1.1.37
   (S)-malate + NAD <=> H+ + NADH + oxaloacetate  (mitochondrion)
   Genes: MDH1
   Evidence: PMID 9175438

15. citrate synthase, EC 2.3.3.1
   acetyl-CoA + H2O + oxaloacetate => citrate + CoA + H+  (mitochondrion)
   Genes: CIT1 or CIT3
   Evidence: PMID 9140965

16. citrate to cis-aconitate(3-), EC 4.2.1.3
   citrate <=> cis-aconitate + H2O  (mitochondrion)
   Genes: ACO1
   Evidence: PMID 21623372

17. isocitrate dehydrogenase, EC 1.1.1.42
   isocitrate + NADP(+) => 2-oxoglutarate + CO2 + NADPH  (mitochondrion)
   Genes: IDP1
   Evidence: PMID 1989987, 8099357